Pathway: Metabolic pathways - Syntrophus aciditrophicus (part 2 of 5)
KEGG pathway sat01100
Organism: Syntrophus aciditrophicus (Prokaryotes > Bacteria > Thermodesulfobacteriota > Syntrophus)
Derived from the reference map by orthology, which does not show that the pathway is active here.

De novo purine biosynthesis, PRPP + glutamine => IMP (module M00048, partly present):
(2) 5-Phosphoribosylamine <=> 5'-Phosphoribosylglycinamide. ATP + 5-Phosphoribosylamine + Glycine <=> ADP + Orthophosphate + 5'-Phosphoribosylglycinamide (R04144, EC 6.3.4.13). Catalysed by phosphoribosylamine---glycine ligase: SYN_02439.
(3) 5'-Phosphoribosylglycinamide <=> 5'-Phosphoribosyl-N-formylglycinamide. 10-Formyltetrahydrofolate + 5'-Phosphoribosylglycinamide <=> Tetrahydrofolate + 5'-Phosphoribosyl-N-formylglycinamide (R04325, EC 2.1.2.2). Catalysed by phosphoribosylglycinamide formyltransferase 1: SYN_00888.
(4) 5'-Phosphoribosyl-N-formylglycinamide <=> 2-(Formamido)-N1-(5'-phosphoribosyl)acetamidine. ATP + 5'-Phosphoribosyl-N-formylglycinamide + L-Glutamine + H2O <=> ADP + Orthophosphate + 2-(Formamido)-N1-(5'-phosphoribosyl)acetamidine + L-Glutamate (R04463, EC 6.3.5.3). Catalysed by phosphoribosylformylglycinamidine synthase subunit PurQ / glutaminase: SYN_00522; phosphoribosylformylglycinamidine synthase subunit PurSL: SYN_00521.
(5) 2-(Formamido)-N1-(5'-phosphoribosyl)acetamidine <=> Aminoimidazole ribotide. ATP + 2-(Formamido)-N1-(5'-phosphoribosyl)acetamidine <=> ADP + Orthophosphate + Aminoimidazole ribotide (R04208, EC 6.3.3.1). Catalysed by phosphoribosylformylglycinamidine cyclo-ligase: SYN_00889.
(6) Aminoimidazole ribotide <=> 5-Carboxyamino-1-(5-phospho-D-ribosyl)imidazole. Reaction R07404. No gene is listed for this step.
(7) 5-Carboxyamino-1-(5-phospho-D-ribosyl)imidazole <=> 1-(5-Phospho-D-ribosyl)-5-amino-4-imidazolecarboxylate (R07405, EC 5.4.99.18). Catalysed by 5-(carboxyamino)imidazole ribonucleotide mutase: SYN_02442.
(8) 1-(5-Phospho-D-ribosyl)-5-amino-4-imidazolecarboxylate <=> 1-(5'-Phosphoribosyl)-5-amino-4-(N-succinocarboxamide)-imidazole. ATP + 1-(5-Phospho-D-ribosyl)-5-amino-4-imidazolecarboxylate + L-Aspartate <=> ADP + Orthophosphate + 1-(5'-Phosphoribosyl)-5-amino-4-(N-succinocarboxamide)-imidazole (R04591, EC 6.3.2.6). Catalysed by phosphoribosylaminoimidazole-succinocarboxamide synthase: SYN_00107, SYN_02710.
(9) 1-(5'-Phosphoribosyl)-5-amino-4-(N-succinocarboxamide)-imidazole <=> 1-(5'-Phosphoribosyl)-5-amino-4-imidazolecarboxamide. 1-(5'-Phosphoribosyl)-5-amino-4-(N-succinocarboxamide)-imidazole <=> Fumarate + 1-(5'-Phosphoribosyl)-5-amino-4-imidazolecarboxamide (R04559, EC 4.3.2.2). Catalysed by adenylosuccinate lyase: SYN_00426.
(10) 1-(5'-Phosphoribosyl)-5-amino-4-imidazolecarboxamide <=> 1-(5'-Phosphoribosyl)-5-formamido-4-imidazolecarboxamide. 10-Formyltetrahydrofolate + 1-(5'-Phosphoribosyl)-5-amino-4-imidazolecarboxamide <=> Tetrahydrofolate + 1-(5'-Phosphoribosyl)-5-formamido-4-imidazolecarboxamide (R04560, EC 2.1.2.3). Catalysed by phosphoribosylaminoimidazolecarboxamide formyltransferase / IMP cyclohydrolase: SYN_02440.
(11) 1-(5'-Phosphoribosyl)-5-formamido-4-imidazolecarboxamide <=> IMP. IMP + H2O <=> 1-(5'-Phosphoribosyl)-5-formamido-4-imidazolecarboxamide (R01127, EC 3.5.4.10). Catalysed by phosphoribosylaminoimidazolecarboxamide formyltransferase / IMP cyclohydrolase: SYN_02440.

Citrate cycle (TCA cycle, Krebs cycle) (module M00009, partly present):
(1) Acetyl-CoA + Oxaloacetate <=> Citrate. Reaction R00351 (SYN_02536), as in step 1 of module M00010.
(2) Citrate <=> Isocitrate. Reaction R01325 (SYN_01409), as in step 2 of module M00010. Then: Reaction R01900 (SYN_01409), as in step 2 of module M00010. Alternatively: Reaction R01324 (SYN_01409), as in step 2 of module M00010.
(3) Isocitrate <=> 2-Oxoglutarate. Reaction R01899 (SYN_01410), as in step 3 of module M00010. Then: Reaction R00268 (SYN_01410), as in step 3 of module M00010. Alternatively: Reaction R00267 (SYN_01410), as in step 3 of module M00010.
(4) 2-Oxoglutarate + Enzyme N6-(lipoyl)lysine => [Dihydrolipoyllysine-residue succinyltransferase] S-succinyldihydrolipoyllysine. Reaction R00621 then R03316 or R01700. No gene is listed for this step.
(5) [Dihydrolipoyllysine-residue succinyltransferase] S-succinyldihydrolipoyllysine => Succinyl-CoA + Enzyme N6-(dihydrolipoyl)lysine. Reaction R02570. No gene is listed for this step.
(6) Enzyme N6-(dihydrolipoyl)lysine <=> Enzyme N6-(lipoyl)lysine. Reaction R07618. No gene is listed for this step.
* Alternative to steps 4-5: 2-Oxoglutarate <=> Succinyl-CoA. 2 Reduced ferredoxin + Succinyl-CoA + CO2 + 2 H+ <=> 2 Oxidized ferredoxin + 2-Oxoglutarate + CoA (R01197, EC 1.2.7.11, 1.2.7.3). Catalysed by 2-oxoglutarate/2-oxoacid ferredoxin oxidoreductase subunit alpha: SYN_02498, SYN_03162; 2-oxoglutarate/2-oxoacid ferredoxin oxidoreductase subunit beta: SYN_02499, SYN_03163; 2-oxoglutarate ferredoxin oxidoreductase subunit delta: SYN_02497; 2-oxoglutarate ferredoxin oxidoreductase subunit gamma: SYN_02500.
(7) Succinyl-CoA <=> Succinate. ATP + Succinate + CoA <=> ADP + Orthophosphate + Succinyl-CoA (R00405, EC 6.2.1.5). Catalysed by succinyl-CoA synthetase alpha subunit: SYN_00001, SYN_02502; succinyl-CoA synthetase beta subunit: SYN_02501, SYN_03227.
(8) Succinate <=> Fumarate. Reaction R02164. No gene is listed for this step.
(9) Fumarate <=> (S)-Malate. (S)-Malate <=> Fumarate + H2O (R01082, EC 4.2.1.2). Catalysed by fumarate hydratase subunit alpha: SYN_00159; fumarate hydratase subunit beta: SYN_00158.
(10) (S)-Malate <=> Oxaloacetate. Reaction R00342 or R00361. No gene is listed for this step.

Reductive citrate cycle (Arnon-Buchanan cycle) (module M00173, partly present):
(1) Acetyl-CoA <=> Pyruvate. 2 Reduced ferredoxin + Acetyl-CoA + CO2 + 2 H+ <=> 2 Oxidized ferredoxin + Pyruvate + CoA (R01196, EC 1.2.7.1, 1.2.7.11). Catalysed by pyruvate ferredoxin oxidoreductase alpha subunit: SYN_00155, SYN_00692; pyruvate ferredoxin oxidoreductase beta subunit: SYN_00154, SYN_00691; pyruvate ferredoxin oxidoreductase delta subunit: SYN_00156, SYN_00694; pyruvate ferredoxin oxidoreductase gamma subunit: SYN_00157, SYN_00693; 2-oxoglutarate/2-oxoacid ferredoxin oxidoreductase subunit alpha: SYN_02498, SYN_03162; 2-oxoglutarate/2-oxoacid ferredoxin oxidoreductase subunit beta: SYN_02499, SYN_03163; pyruvate-ferredoxin/flavodoxin oxidoreductase: SYN_02201. Alternatively: Pyruvate + CoA + Oxidized flavodoxin <=> Acetyl-CoA + CO2 + Reduced flavodoxin (R10866, EC 1.2.8.1). Catalysed by pyruvate-ferredoxin/flavodoxin oxidoreductase: SYN_02201.
(2) Pyruvate <=> Phosphoenolpyruvate. ATP + Pyruvate + H2O <=> AMP + Phosphoenolpyruvate + Orthophosphate (R00199, EC 2.7.9.2). Catalysed by pyruvate, water dikinase: SYN_02966.
(3) Phosphoenolpyruvate <=> Oxaloacetate. Reaction R00345. No gene is listed for this step.
* Alternative to steps 2-3: Pyruvate <=> Oxaloacetate. ATP + Pyruvate + HCO3- <=> ADP + Orthophosphate + Oxaloacetate (R00344, EC 6.4.1.1). Catalysed by pyruvate carboxylase: SYN_01040; pyruvate carboxylase subunit A: SYN_01041.
(4) Oxaloacetate <=> (S)-Malate. Reaction R00342. No gene is listed for this step.
(5) (S)-Malate <=> Fumarate. Reaction R01082 (SYN_00159, SYN_00158), as in step 9 of module M00009.
(6) Fumarate <=> Succinate. Reaction R02164 or R00402. No gene is listed for this step.
(7) Succinate <=> Succinyl-CoA. Reaction R00405 (SYN_00001, SYN_02502, SYN_02501, SYN_03227), as in step 7 of module M00009.
(8) Succinyl-CoA <=> 2-Oxoglutarate. Reaction R01197 (SYN_02498, SYN_03162, SYN_02499, SYN_03163, SYN_02497, SYN_02500), as in the alternative to steps 4-5 of module M00009.
(9) 2-Oxoglutarate <=> Isocitrate. Reaction R00267 (SYN_01410), as in step 3 of module M00010.
(10) Isocitrate <=> cis-Aconitate. Reaction R01900 (SYN_01409), as in step 2 of module M00010.
(11) cis-Aconitate <=> Citrate. Reaction R01325 (SYN_01409), as in step 2 of module M00010.
(12) Citrate <=> (3S)-Citryl-CoA. Reaction R01322. No gene is listed for this step.
(13) (3S)-Citryl-CoA <=> Oxaloacetate + Acetyl-CoA. Reaction R00354. No gene is listed for this step.

Lysine biosynthesis, succinyl-DAP pathway, aspartate => lysine (module M00016, partly present):
(1) L-Aspartate <=> 4-Phospho-L-aspartate. Reaction R00480 (SYN_02781), as in step 1 of module M00527.
(2) 4-Phospho-L-aspartate <=> L-Aspartate 4-semialdehyde. Reaction R02291 (SYN_00911), as in step 2 of module M00527.
(3) L-Aspartate 4-semialdehyde <=> (2S,4S)-4-Hydroxy-2,3,4,5-tetrahydrodipicolinate. Reaction R10147 (SYN_02161), as in step 3 of module M00527.
(4) (2S,4S)-4-Hydroxy-2,3,4,5-tetrahydrodipicolinate <=> 2,3,4,5-Tetrahydrodipicolinate. Reaction R04198 (SYN_02162), as in step 4 of module M00527. Alternatively: Reaction R04199 (SYN_02162), as in step 4 of module M00527.
(5) 2,3,4,5-Tetrahydrodipicolinate <=> N-Succinyl-2-L-amino-6-oxoheptanedioate. Reaction R04365. No gene is listed for this step.
(6) N-Succinyl-2-L-amino-6-oxoheptanedioate <=> N-Succinyl-LL-2,6-diaminoheptanedioate. N-Succinyl-LL-2,6-diaminoheptanedioate + 2-Oxoglutarate <=> N-Succinyl-2-L-amino-6-oxoheptanedioate + L-Glutamate (R04475, EC 2.6.1.17). Catalysed by acetylornithine/N-succinyldiaminopimelate aminotransferase: SYN_00570, SYN_02155.
(7) N-Succinyl-LL-2,6-diaminoheptanedioate <=> LL-2,6-Diaminoheptanedioate. N-Succinyl-LL-2,6-diaminoheptanedioate + H2O <=> Succinate + LL-2,6-Diaminoheptanedioate (R02734, EC 3.5.1.18). Catalysed by succinyl-diaminopimelate desuccinylase: SYN_02795.
(8) LL-2,6-Diaminoheptanedioate <=> meso-2,6-Diaminoheptanedioate. Reaction R02735 (SYN_00169, SYN_00706), as in step 6 of module M00527.
(9) meso-2,6-Diaminoheptanedioate <=> L-Lysine. Reaction R00451 (SYN_02160), as in step 7 of module M00527.

Riboflavin biosynthesis, plants and bacteria, GTP => riboflavin/FMN/FAD (module M00125, partly present):
(1) GTP <=> 2,5-Diamino-6-(5-phospho-D-ribosylamino)pyrimidin-4(3H)-one. GTP + 4 H2O <=> Formate + 2,5-Diamino-6-(5-phospho-D-ribosylamino)pyrimidin-4(3H)-one + 2 Orthophosphate (R00425, EC 3.5.4.25). Catalysed by 3,4-dihydroxy 2-butanone 4-phosphate synthase / GTP cyclohydrolase II: SYN_02371.
(2) 2,5-Diamino-6-(5-phospho-D-ribosylamino)pyrimidin-4(3H)-one <=> 5-Amino-6-(5'-phosphoribosylamino)uracil. 2,5-Diamino-6-(5-phospho-D-ribosylamino)pyrimidin-4(3H)-one + H2O <=> 5-Amino-6-(5'-phosphoribosylamino)uracil + Ammonia (R03459, EC 3.5.4.26). Catalysed by diaminohydroxyphosphoribosylaminopyrimidine deaminase / 5-amino-6-(5-phosphoribosylamino)uracil reductase: SYN_00578.
(3) 5-Amino-6-(5'-phosphoribosylamino)uracil <=> 5-Amino-6-(5'-phospho-D-ribitylamino)uracil. 5-Amino-6-(5'-phospho-D-ribitylamino)uracil + NADP+ <=> 5-Amino-6-(5'-phosphoribosylamino)uracil + NADPH + H+ (R03458, EC 1.1.1.193). Catalysed by diaminohydroxyphosphoribosylaminopyrimidine deaminase / 5-amino-6-(5-phosphoribosylamino)uracil reductase: SYN_00578.
(4) 5-Amino-6-(5'-phospho-D-ribitylamino)uracil <=> 5-Amino-6-(1-D-ribitylamino)uracil. Reaction R07280. No gene is listed for this step.
(5) New starting compound: D-Ribulose 5-phosphate <=> L-3,4-Dihydroxybutan-2-one 4-phosphate. D-Ribulose 5-phosphate <=> L-3,4-Dihydroxybutan-2-one 4-phosphate + Formate (R07281, EC 4.1.99.12). Catalysed by 3,4-dihydroxy 2-butanone 4-phosphate synthase / GTP cyclohydrolase II: SYN_02371.
(6) 5-Amino-6-(1-D-ribitylamino)uracil + L-3,4-Dihydroxybutan-2-one 4-phosphate <=> 6,7-Dimethyl-8-(D-ribityl)lumazine. 5-Amino-6-(1-D-ribitylamino)uracil + L-3,4-Dihydroxybutan-2-one 4-phosphate <=> 6,7-Dimethyl-8-(D-ribityl)lumazine + 2 H2O + Orthophosphate (R04457, EC 2.5.1.78). Catalysed by 6,7-dimethyl-8-ribityllumazine synthase: SYN_02372.
(7) 6,7-Dimethyl-8-(D-ribityl)lumazine <=> Riboflavin. 2 6,7-Dimethyl-8-(D-ribityl)lumazine <=> Riboflavin + 5-Amino-6-(1-D-ribitylamino)uracil (R00066, EC 2.5.1.9). Catalysed by riboflavin synthase: SYN_02370.
(8) Riboflavin <=> FMN. ATP + Riboflavin <=> ADP + FMN (R00549, EC 2.7.1.26). Catalysed by riboflavin kinase / FMN adenylyltransferase: SYN_01948.
(9) FMN <=> FAD. ATP + FMN <=> Diphosphate + FAD (R00161, EC 2.7.7.2). Catalysed by riboflavin kinase / FMN adenylyltransferase: SYN_01948.

Histidine biosynthesis, PRPP => histidine (module M00026, partly present):
(1) 5-Phospho-alpha-D-ribose 1-diphosphate <=> 1-(5-Phospho-D-ribosyl)-ATP. 1-(5-Phospho-D-ribosyl)-ATP + Diphosphate <=> ATP + 5-Phospho-alpha-D-ribose 1-diphosphate (R01071, EC 2.4.2.17). Catalysed by ATP phosphoribosyltransferase: SYN_03109.
(2) 1-(5-Phospho-D-ribosyl)-ATP <=> Phosphoribosyl-AMP. Reaction R04035. No gene is listed for this step.
(3) Phosphoribosyl-AMP <=> 5-(5-Phospho-D-ribosylaminoformimino)-1-(5-phosphoribosyl)-imidazole-4-carboxamide. Phosphoribosyl-AMP + H2O <=> 5-(5-Phospho-D-ribosylaminoformimino)-1-(5-phosphoribosyl)-imidazole-4-carboxamide (R04037, EC 3.5.4.19). Catalysed by phosphoribosyl-AMP cyclohydrolase: SYN_03110.
(4) 5-(5-Phospho-D-ribosylaminoformimino)-1-(5-phosphoribosyl)-imidazole-4-carboxamide <=> N-(5'-Phospho-D-1'-ribulosylformimino)-5-amino-1-(5''-phospho-D-ribosyl)-4-imidazolecarboxamide (R04640, EC 5.3.1.16). Catalysed by phosphoribosylformimino-5-aminoimidazole carboxamide ribotide isomerase: SYN_00761.
(5) N-(5'-Phospho-D-1'-ribulosylformimino)-5-amino-1-(5''-phospho-D-ribosyl)-4-imidazolecarboxamide <=> D-erythro-1-(Imidazol-4-yl)glycerol 3-phosphate. N-(5'-Phospho-D-1'-ribulosylformimino)-5-amino-1-(5''-phospho-D-ribosyl)-4-imidazolecarboxamide + L-Glutamine <=> D-erythro-1-(Imidazol-4-yl)glycerol 3-phosphate + 1-(5'-Phosphoribosyl)-5-amino-4-imidazolecarboxamide + L-Glutamate (R04558, EC 4.3.2.10). Catalysed by imidazole glycerol-phosphate synthase subunit HisF: SYN_01451, SYN_01684; imidazole glycerol-phosphate synthase subunit HisH: SYN_01683.
(6) D-erythro-1-(Imidazol-4-yl)glycerol 3-phosphate <=> 3-(Imidazol-4-yl)-2-oxopropyl phosphate. D-erythro-1-(Imidazol-4-yl)glycerol 3-phosphate <=> 3-(Imidazol-4-yl)-2-oxopropyl phosphate + H2O (R03457, EC 4.2.1.19). Catalysed by imidazoleglycerol-phosphate dehydratase: SYN_03108.
(7) 3-(Imidazol-4-yl)-2-oxopropyl phosphate <=> L-Histidinol phosphate. L-Histidinol phosphate + 2-Oxoglutarate <=> 3-(Imidazol-4-yl)-2-oxopropyl phosphate + L-Glutamate (R03243, EC 2.6.1.9). Catalysed by histidinol-phosphate aminotransferase: SYN_01164, SYN_01517.
(8) L-Histidinol phosphate <=> L-Histidinol. Reaction R03013. No gene is listed for this step.
(9) L-Histidinol <=> L-Histidinal. L-Histidinol + NAD+ <=> L-Histidinal + NADH + H+ (R03012, EC 1.1.1.23). Catalysed by histidinol dehydrogenase: SYN_01792.
(10) L-Histidinal <=> L-Histidine. L-Histidinal + H2O + NAD+ <=> L-Histidine + NADH + H+ (R01163, EC 1.1.1.23). Catalysed by histidinol dehydrogenase: SYN_01792.

Menaquinone biosynthesis, chorismate (+ polyprenyl-PP) => menaquinol (module M00116, partly present):
(1) Chorismate <=> Isochorismate (R01717, EC 5.4.4.2). Catalysed by menaquinone-specific isochorismate synthase: SYN_02398.
(2) Isochorismate <=> 2-Succinyl-5-enolpyruvyl-6-hydroxy-3-cyclohexene-1-carboxylate. Isochorismate + 2-Oxoglutarate <=> 2-Succinyl-5-enolpyruvyl-6-hydroxy-3-cyclohexene-1-carboxylate + CO2 (R08165, EC 2.2.1.9). Catalysed by 2-succinyl-5-enolpyruvyl-6-hydroxy-3-cyclohexene-1-carboxylate synthase: SYN_02399.
(3) 2-Succinyl-5-enolpyruvyl-6-hydroxy-3-cyclohexene-1-carboxylate <=> (1R,6R)-6-Hydroxy-2-succinylcyclohexa-2,4-diene-1-carboxylate. 2-Succinyl-5-enolpyruvyl-6-hydroxy-3-cyclohexene-1-carboxylate <=> (1R,6R)-6-Hydroxy-2-succinylcyclohexa-2,4-diene-1-carboxylate + Pyruvate (R08166, EC 4.2.99.20). Catalysed by 2-succinyl-6-hydroxy-2,4-cyclohexadiene-1-carboxylate synthase: SYN_02621.
(4) (1R,6R)-6-Hydroxy-2-succinylcyclohexa-2,4-diene-1-carboxylate <=> 2-Succinylbenzoate. 2-Succinylbenzoate + H2O <=> (1R,6R)-6-Hydroxy-2-succinylcyclohexa-2,4-diene-1-carboxylate (R04031, EC 4.2.1.113). Catalysed by o-succinylbenzoate synthase: SYN_02619.
(5) 2-Succinylbenzoate <=> 2-Succinylbenzoyl-CoA. ATP + 2-Succinylbenzoate + CoA <=> AMP + Diphosphate + 2-Succinylbenzoyl-CoA (R04030, EC 6.2.1.26). Catalysed by o-succinylbenzoate---CoA ligase: SYN_02620.
(6) 2-Succinylbenzoyl-CoA <=> 1,4-Dihydroxy-2-naphthoyl-CoA. 2-Succinylbenzoyl-CoA <=> 1,4-Dihydroxy-2-naphthoyl-CoA + H2O (R07263, EC 4.1.3.36). Catalysed by naphthoate synthase: SYN_02400.
(7) 1,4-Dihydroxy-2-naphthoyl-CoA <=> 1,4-Dihydroxy-2-naphthoate. Reaction R07262. No gene is listed for this step.
(8) 1,4-Dihydroxy-2-naphthoate + all-trans-Polyprenyl diphosphate <=> Demethylmenaquinol. all-trans-Polyprenyl diphosphate + 1,4-Dihydroxy-2-naphthoate <=> Demethylmenaquinol + Diphosphate + CO2 (R10757, EC 2.5.1.74). Catalysed by 1,4-dihydroxy-2-naphthoate polyprenyltransferase: SYN_00445, SYN_02527, SYN_02622.
(9) Demethylmenaquinol <=> Menaquinol. Demethylmenaquinol + S-Adenosyl-L-methionine <=> Menaquinol + S-Adenosyl-L-homocysteine (R09736, EC 2.1.1.163). Catalysed by demethylmenaquinone methyltransferase / 2-methoxy-6-polyprenyl-1,4-benzoquinol methylase: SYN_00297.

KDO2-lipid A biosynthesis, Raetz pathway, LpxL-LpxM type (module M00060, partly present):
(1) UDP-N-acetyl-alpha-D-glucosamine <=> UDP-3-O-(3-hydroxytetradecanoyl)-N-acetylglucosamine. (3R)-3-Hydroxytetradecanoyl-[acyl-carrier protein] + UDP-N-acetyl-alpha-D-glucosamine <=> Acyl-carrier protein + UDP-3-O-(3-hydroxytetradecanoyl)-N-acetylglucosamine (R04567, EC 2.3.1.129). Catalysed by UDP-N-acetylglucosamine acyltransferase: SYN_01567.
(2) UDP-3-O-(3-hydroxytetradecanoyl)-N-acetylglucosamine <=> UDP-3-O-(3-hydroxytetradecanoyl)-D-glucosamine. UDP-3-O-(3-hydroxytetradecanoyl)-N-acetylglucosamine + H2O <=> UDP-3-O-(3-hydroxytetradecanoyl)-D-glucosamine + Acetate (R04587, EC 3.5.1.108). Catalysed by UDP-3-O-[3-hydroxymyristoyl] N-acetylglucosamine deacetylase: SYN_00756.
(3) UDP-3-O-(3-hydroxytetradecanoyl)-D-glucosamine <=> UDP-2,3-bis(3-hydroxytetradecanoyl)glucosamine. UDP-3-O-(3-hydroxytetradecanoyl)-D-glucosamine + (3R)-3-Hydroxytetradecanoyl-[acyl-carrier protein] <=> UDP-2,3-bis(3-hydroxytetradecanoyl)glucosamine + Acyl-carrier protein (R04550, EC 2.3.1.191). Catalysed by UDP-3-O-[3-hydroxymyristoyl] glucosamine N-acyltransferase: SYN_01568.
(4) UDP-2,3-bis(3-hydroxytetradecanoyl)glucosamine <=> Lipid X. UDP-2,3-bis(3-hydroxytetradecanoyl)glucosamine + H2O <=> UMP + Lipid X (R04549, EC 3.6.1.54). Catalysed by UDP-2,3-diacylglucosamine hydrolase: SYN_01366.
(5) UDP-2,3-bis(3-hydroxytetradecanoyl)glucosamine + Lipid X <=> Lipid A disaccharide. UDP-2,3-bis(3-hydroxytetradecanoyl)glucosamine + Lipid X <=> UDP + Lipid A disaccharide (R04606, EC 2.4.1.182). Catalysed by lipid-A-disaccharide synthase: SYN_01565.
(6) Lipid A disaccharide <=> 2,3,2'3'-Tetrakis(3-hydroxytetradecanoyl)-D-glucosaminyl-1,6-beta-D-glucosamine 1,4'-bisphosphate. ATP + Lipid A disaccharide <=> ADP + 2,3,2'3'-Tetrakis(3-hydroxytetradecanoyl)-D-glucosaminyl-1,6-beta-D-glucosamine 1,4'-bisphosphate (R04657, EC 2.7.1.130). Catalysed by tetraacyldisaccharide 4'-kinase: SYN_01563.
(7) 2,3,2'3'-Tetrakis(3-hydroxytetradecanoyl)-D-glucosaminyl-1,6-beta-D-glucosamine 1,4'-bisphosphate <=> 3-Deoxy-D-manno-octulosonyl-lipid IV(A). Reaction R04658. No gene is listed for this step.
(8) 3-Deoxy-D-manno-octulosonyl-lipid IV(A) <=> KDO2-lipid IVA. Reaction R05074. No gene is listed for this step.
(9) KDO2-lipid IVA <=> Lauroyl-KDO2-lipid IV(A). Dodecanoyl-[acyl-carrier protein] + KDO2-lipid IVA <=> Lauroyl-KDO2-lipid IV(A) + Acyl-carrier protein (R05146, EC 2.3.1.241). Catalysed by Kdo2-lipid IVA lauroyltransferase/acyltransferase: SYN_00133.
(10) Lauroyl-KDO2-lipid IV(A) <=> KDO2-lipid A. Reaction R05075. No gene is listed for this step.

Methionine biosynthesis, aspartate => homoserine => methionine (module M00017, partly present):
(1) L-Aspartate <=> 4-Phospho-L-aspartate. Reaction R00480 (SYN_02781), as in step 1 of module M00527.
(2) 4-Phospho-L-aspartate <=> L-Aspartate 4-semialdehyde. Reaction R02291 (SYN_00911), as in step 2 of module M00527.
(3) L-Aspartate 4-semialdehyde <=> L-Homoserine. L-Homoserine + NAD+ <=> L-Aspartate 4-semialdehyde + NADH + H+ (R01773, EC 1.1.1.3). Catalysed by homoserine dehydrogenase: SYN_00890. Alternatively: L-Homoserine + NADP+ <=> L-Aspartate 4-semialdehyde + NADPH + H+ (R01775, EC 1.1.1.3). Catalysed by homoserine dehydrogenase: SYN_00890.
(4) L-Homoserine <=> O-Succinyl-L-homoserine. Succinyl-CoA + L-Homoserine <=> CoA + O-Succinyl-L-homoserine (R01777, EC 2.3.1.46). Catalysed by homoserine O-acetyltransferase/O-succinyltransferase: SYN_01260.
(5) O-Succinyl-L-homoserine <=> L-Cystathionine. Reaction R03260. No gene is listed for this step.
(6) From the product of step 3: L-Homoserine <=> O-Phospho-L-homoserine. Reaction R01771. No gene is listed for this step.
(7) O-Phospho-L-homoserine <=> L-Cystathionine. Reaction R13363. No gene is listed for this step.
(8) L-Cystathionine <=> L-Homocysteine. L-Cystathionine + H2O <=> L-Homocysteine + Ammonia + Pyruvate (R01286, EC 4.4.1.13). Catalysed by cysteine-S-conjugate beta-lyase: SYN_01966.
(9) L-Homocysteine <=> L-Methionine. 5-Methyltetrahydrofolate + L-Homocysteine <=> Tetrahydrofolate + L-Methionine (R00946, EC 2.1.1.13). Catalysed by 5-methyltetrahydrofolate--homocysteine methyltransferase: SYN_02703; methionine synthase / methylenetetrahydrofolate reductase (NADH): SYN_00176.

C5 isoprenoid biosynthesis, non-mevalonate pathway (module M00096, partly present):
(1) D-Glyceraldehyde 3-phosphate + Pyruvate <=> 1-Deoxy-D-xylulose 5-phosphate. Pyruvate + D-Glyceraldehyde 3-phosphate <=> 1-Deoxy-D-xylulose 5-phosphate + CO2 (R05636, EC 2.2.1.7). Catalysed by 1-deoxy-D-xylulose-5-phosphate synthase: SYN_02456.
(2) 1-Deoxy-D-xylulose 5-phosphate <=> 2-C-Methyl-D-erythritol 4-phosphate. 2-C-Methyl-D-erythritol 4-phosphate + NADP+ <=> 1-Deoxy-D-xylulose 5-phosphate + NADPH + H+ (R05688, EC 1.1.1.267). Catalysed by 1-deoxy-D-xylulose-5-phosphate reductoisomerase: SYN_00916.
(3) 2-C-Methyl-D-erythritol 4-phosphate <=> 4-(Cytidine 5'-diphospho)-2-C-methyl-D-erythritol. 2-C-Methyl-D-erythritol 4-phosphate + CTP <=> 4-(Cytidine 5'-diphospho)-2-C-methyl-D-erythritol + Diphosphate (R05633, EC 2.7.7.60). Catalysed by 2-C-methyl-D-erythritol 4-phosphate cytidylyltransferase: SYN_01401.
(4) 4-(Cytidine 5'-diphospho)-2-C-methyl-D-erythritol <=> 2-Phospho-4-(cytidine 5'-diphospho)-2-C-methyl-D-erythritol. 4-(Cytidine 5'-diphospho)-2-C-methyl-D-erythritol + ATP <=> 2-Phospho-4-(cytidine 5'-diphospho)-2-C-methyl-D-erythritol + ADP (R05634, EC 2.7.1.148). Catalysed by 4-diphosphocytidyl-2-C-methyl-D-erythritol kinase: SYN_03046.
(5) 2-Phospho-4-(cytidine 5'-diphospho)-2-C-methyl-D-erythritol <=> 2-C-Methyl-D-erythritol 2,4-cyclodiphosphate. 2-Phospho-4-(cytidine 5'-diphospho)-2-C-methyl-D-erythritol <=> 2-C-Methyl-D-erythritol 2,4-cyclodiphosphate + CMP (R05637, EC 4.6.1.12). Catalysed by 2-C-methyl-D-erythritol 2,4-cyclodiphosphate synthase: SYN_01400.
(6) 2-C-Methyl-D-erythritol 2,4-cyclodiphosphate <=> 1-Hydroxy-2-methyl-2-butenyl 4-diphosphate. 2-C-Methyl-D-erythritol 2,4-cyclodiphosphate + 2 Reduced ferredoxin <=> 1-Hydroxy-2-methyl-2-butenyl 4-diphosphate + H2O + 2 Oxidized ferredoxin (R08689, EC 1.17.7.1). Catalysed by (E)-4-hydroxy-3-methylbut-2-enyl-diphosphate synthase: SYN_00906. Alternatively: 1-Hydroxy-2-methyl-2-butenyl 4-diphosphate + H2O + Oxidized flavodoxin <=> 2-C-Methyl-D-erythritol 2,4-cyclodiphosphate + Reduced flavodoxin (R10859, EC 1.17.7.3). Catalysed by (E)-4-hydroxy-3-methylbut-2-enyl-diphosphate synthase: SYN_00906.
(7) 1-Hydroxy-2-methyl-2-butenyl 4-diphosphate <=> Isopentenyl diphosphate. Reaction R05884. No gene is listed for this step.
(8) Isopentenyl diphosphate <=> Dimethylallyl diphosphate. Reaction R01123. No gene is listed for this step.

Siroheme biosynthesis, glutamyl-tRNA => siroheme (module M00846, partly present):
(1) L-Glutamyl-tRNA(Glu) <=> (S)-4-Amino-5-oxopentanoate. L-Glutamyl-tRNA(Glu) + NADPH + H+ <=> (S)-4-Amino-5-oxopentanoate + tRNA(Glu) + NADP+ (R04109, EC 1.2.1.70). Catalysed by glutamyl-tRNA reductase: SYN_02274.
(2) (S)-4-Amino-5-oxopentanoate <=> 5-Aminolevulinate. 5-Aminolevulinate <=> (S)-4-Amino-5-oxopentanoate (R02272, EC 5.4.3.8). Catalysed by glutamate-1-semialdehyde 2,1-aminomutase: SYN_00583.
(3) 5-Aminolevulinate <=> Porphobilinogen. 2 5-Aminolevulinate <=> Porphobilinogen + 2 H2O (R00036, EC 4.2.1.24). Catalysed by porphobilinogen synthase: SYN_02267.
(4) Porphobilinogen <=> Hydroxymethylbilane. 4 Porphobilinogen + H2O <=> Hydroxymethylbilane + 4 Ammonia (R00084, EC 2.5.1.61). Catalysed by hydroxymethylbilane synthase: SYN_02273.
(5) Hydroxymethylbilane <=> Uroporphyrinogen III. Hydroxymethylbilane <=> Uroporphyrinogen III + H2O (R03165, EC 4.2.1.75). Catalysed by uroporphyrinogen III methyltransferase / synthase: SYN_02272.
(6) Uroporphyrinogen III <=> Precorrin 2. 2 S-Adenosyl-L-methionine + Uroporphyrinogen III <=> 2 S-Adenosyl-L-homocysteine + Precorrin 2 (R03194, EC 2.1.1.107). Catalysed by uroporphyrinogen III methyltransferase / synthase: SYN_02272.
(7) Precorrin 2 <=> Sirohydrochlorin. Precorrin 2 + NAD+ <=> Sirohydrochlorin + NADH + H+ (R03947, EC 1.3.1.76). Catalysed by precorrin-2 dehydrogenase: SYN_02276.
(8) Sirohydrochlorin <=> Siroheme. Reaction R02864. No gene is listed for this step.

Thiamine biosynthesis, prokaryotes, AIR (+ DXP/tyrosine) => TMP/TPP (module M00127, partly present):
(1) Sulfur-carrier protein <=> Adenylyl-[sulfur-carrier protein]. Sulfur-carrier protein + ATP <=> Adenylyl-[sulfur-carrier protein] + Diphosphate (R07459, EC 2.7.7.73). Catalysed by sulfur carrier protein ThiS adenylyltransferase: SYN_00438.
(2) Adenylyl-[sulfur-carrier protein] <=> Thiocarboxy-[sulfur-carrier protein]. Reaction R07461. No gene is listed for this step.
(3) New starting compound: L-Tyrosine <=> Iminoglycine. L-Tyrosine + S-Adenosyl-L-methionine + Reduced acceptor <=> Iminoglycine + 4-Cresol + 5'-Deoxyadenosine + L-Methionine + Acceptor (R10246, EC 4.1.99.19). Catalysed by 2-iminoacetate synthase: SYN_00439, SYN_02133.
(4) 1-Deoxy-D-xylulose 5-phosphate + Iminoglycine + Thiocarboxy-[sulfur-carrier protein] <=> 2-[(2R,5Z)-2-Carboxy-4-methylthiazol-5(2H)-ylidene]ethyl phosphate. 1-Deoxy-D-xylulose 5-phosphate + Iminoglycine + Thiocarboxy-[sulfur-carrier protein] <=> 2-[(2R,5Z)-2-Carboxy-4-methylthiazol-5(2H)-ylidene]ethyl phosphate + Sulfur-carrier protein + 2 H2O (R10247, EC 2.8.1.10). Catalysed by thiazole synthase: SYN_00440.
(5) 2-[(2R,5Z)-2-Carboxy-4-methylthiazol-5(2H)-ylidene]ethyl phosphate <=> 2-(2-Carboxy-4-methylthiazol-5-yl)ethyl phosphate. Reaction R09977. No gene is listed for this step.
(6) New starting compound: Aminoimidazole ribotide <=> 4-Amino-2-methyl-5-(phosphooxymethyl)pyrimidine. Aminoimidazole ribotide + S-Adenosyl-L-methionine <=> 4-Amino-2-methyl-5-(phosphooxymethyl)pyrimidine + 5'-Deoxyadenosine + L-Methionine + Formate + CO (R03472, EC 4.1.99.17). Catalysed by phosphomethylpyrimidine synthase: SYN_01520.
(7) 4-Amino-2-methyl-5-(phosphooxymethyl)pyrimidine <=> 4-Amino-5-hydroxymethyl-2-methylpyrimidine diphosphate. Reaction R04509 (SYN_01521), as in step 3 of module M00899.
(8) 4-Amino-5-hydroxymethyl-2-methylpyrimidine diphosphate + 2-(2-Carboxy-4-methylthiazol-5-yl)ethyl phosphate <=> Thiamin monophosphate. 4-Amino-5-hydroxymethyl-2-methylpyrimidine diphosphate + 2-(2-Carboxy-4-methylthiazol-5-yl)ethyl phosphate <=> Thiamin monophosphate + Diphosphate + CO2 (R10712, EC 2.5.1.3). Catalysed by thiamine-phosphate pyrophosphorylase: SYN_00302, SYN_00442.
(9) Thiamin monophosphate <=> Thiamin diphosphate. Reaction R00617. No gene is listed for this step.

De novo pyrimidine biosynthesis, glutamine (+ PRPP) => UMP (module M00051, partly present):
(1) L-Glutamine <=> Carbamoyl phosphate. 2 ATP + L-Glutamine + HCO3- + H2O <=> 2 ADP + Orthophosphate + L-Glutamate + Carbamoyl phosphate (R00575, EC 6.3.5.5). Catalysed by carbamoyl-phosphate synthase large subunit: SYN_01625, SYN_02589; carbamoyl-phosphate synthase small subunit: SYN_01627.
(2) Carbamoyl phosphate <=> N-Carbamoyl-L-aspartate. Carbamoyl phosphate + L-Aspartate <=> Orthophosphate + N-Carbamoyl-L-aspartate (R01397, EC 2.1.3.2). Catalysed by aspartate carbamoyltransferase catalytic subunit: SYN_01532.
(3) N-Carbamoyl-L-aspartate <=> (S)-Dihydroorotate. (S)-Dihydroorotate + H2O <=> N-Carbamoyl-L-aspartate (R01993, EC 3.5.2.3). Catalysed by dihydroorotase: SYN_01533.
(4) (S)-Dihydroorotate <=> Orotate. (S)-Dihydroorotate + NAD+ <=> Orotate + H+ + NADH (R01869, EC 1.3.1.14). Catalysed by dihydroorotate dehydrogenase electron transfer subunit: SYN_02848; dihydroorotate dehydrogenase (NAD+) catalytic subunit: SYN_02850.
(5) Orotate + 5-Phospho-alpha-D-ribose 1-diphosphate <=> Orotidine 5'-phosphate. Orotidine 5'-phosphate + Diphosphate <=> Orotate + 5-Phospho-alpha-D-ribose 1-diphosphate (R01870, EC 2.4.2.10). Catalysed by orotate phosphoribosyltransferase: SYN_02702.
(6) Orotidine 5'-phosphate <=> UMP. Orotidine 5'-phosphate <=> UMP + CO2 (R00965, EC 4.1.1.23). Catalysed by orotidine-5'-phosphate decarboxylase: SYN_01281.

Pimeloyl-ACP biosynthesis, BioC-BioH pathway, malonyl-ACP => pimeloyl-ACP (module M00572, partly present):
(1) Malonyl-[acyl-carrier protein] <=> Malonyl-[acp] methyl ester. Reaction R09543. No gene is listed for this step.
(2) Malonyl-[acp] methyl ester <=> 3-Ketoglutaryl-[acp] methyl ester. Malonyl-[acp] methyl ester + Malonyl-[acyl-carrier protein] <=> 3-Ketoglutaryl-[acp] methyl ester + CO2 + Acyl-carrier protein (R10115, EC 2.3.1.179). Catalysed by 3-oxoacyl-[acyl-carrier-protein] synthase II: SYN_02365, SYN_02566.
(3) 3-Ketoglutaryl-[acp] methyl ester <=> 3-Hydroxyglutaryl-[acp] methyl ester. 3-Ketoglutaryl-[acp] methyl ester + NADPH + H+ <=> 3-Hydroxyglutaryl-[acp] methyl ester + NADP+ (R10116, EC 1.1.1.100). Catalysed by 3-oxoacyl-[acyl-carrier protein] reductase: SYN_01680, SYN_01696, SYN_02127.
(4) 3-Hydroxyglutaryl-[acp] methyl ester <=> Enoylglutaryl-[acp] methyl ester. 3-Hydroxyglutaryl-[acp] methyl ester <=> Enoylglutaryl-[acp] methyl ester + H2O (R10117, EC 4.2.1.59). Catalysed by 3-hydroxyacyl-[acyl-carrier-protein] dehydratase: SYN_01695, SYN_03246.
(5) Enoylglutaryl-[acp] methyl ester <=> Glutaryl-[acp] methyl ester. Reaction R10118. No gene is listed for this step.
(6) Glutaryl-[acp] methyl ester <=> 3-Ketopimeloyl-[acp] methyl ester. Glutaryl-[acp] methyl ester + Malonyl-[acyl-carrier protein] <=> 3-Ketopimeloyl-[acp] methyl ester + CO2 + Acyl-carrier protein (R10119, EC 2.3.1.179). Catalysed by 3-oxoacyl-[acyl-carrier-protein] synthase II: SYN_02365, SYN_02566.
(7) 3-Ketopimeloyl-[acp] methyl ester <=> 3-Hydroxypimeloyl-[acp] methyl ester. 3-Ketopimeloyl-[acp] methyl ester + NADPH + H+ <=> 3-Hydroxypimeloyl-[acp] methyl ester + NADP+ (R10120, EC 1.1.1.100). Catalysed by 3-oxoacyl-[acyl-carrier protein] reductase: SYN_01680, SYN_01696, SYN_02127.
(8) 3-Hydroxypimeloyl-[acp] methyl ester <=> Enoylpimeloyl-[acp] methyl ester. 3-Hydroxypimeloyl-[acp] methyl ester <=> Enoylpimeloyl-[acp] methyl ester + H2O (R10121, EC 4.2.1.59). Catalysed by 3-hydroxyacyl-[acyl-carrier-protein] dehydratase: SYN_01695, SYN_03246.
(9) Enoylpimeloyl-[acp] methyl ester <=> Pimeloyl-[acyl-carrier protein] methyl ester. Reaction R10122. No gene is listed for this step.
(10) Pimeloyl-[acyl-carrier protein] methyl ester <=> Pimeloyl-[acyl-carrier protein]. Reaction R09725. No gene is listed for this step.

Guanine ribonucleotide biosynthesis, IMP => GDP,GTP (module M00050, partly present):
(1) IMP <=> Xanthosine 5'-phosphate. IMP + NAD+ + H2O <=> Xanthosine 5'-phosphate + NADH + H+ (R01130, EC 1.1.1.205). Catalysed by IMP dehydrogenase: SYN_00897.
(2) Xanthosine 5'-phosphate <=> GMP. ATP + Xanthosine 5'-phosphate + Ammonia <=> AMP + Diphosphate + GMP (R01230, EC 6.3.5.2). Catalysed by GMP synthase (glutamine-hydrolysing): SYN_01626. Alternatively: ATP + Xanthosine 5'-phosphate + L-Glutamine + H2O <=> AMP + Diphosphate + GMP + L-Glutamate (R01231, EC 6.3.5.2). Catalysed by GMP synthase (glutamine-hydrolysing): SYN_01626.
(3) GMP <=> GDP. ATP + GMP <=> ADP + GDP (R00332, EC 2.7.4.8). Catalysed by guanylate kinase: SYN_01279.
(4) GDP <=> GTP. Reaction R00330. No gene is listed for this step.

NAD biosynthesis, aspartate => quinolinate => NAD (module M00115, partly present):
(1) L-Aspartate <=> Iminoaspartate. L-Aspartate + Oxygen <=> Iminoaspartate + Hydrogen peroxide (R00481, EC 1.4.3.16). Catalysed by L-aspartate oxidase: SYN_00424, SYN_00729.
